# Spermidine Biosynthesis I (SMP0469072)

Organism: Acinetobacter radioresistens NIPH 2130
Category: Metabolite Pathway / Metabolic
Propagated by homology from SMP0002054

## Description
Spermidine is formed from decarboxy-SAM and putrescine by catalyzing spermidine synthase (also knowns as polyamine aminopropyltransferase). The source of putrescine is transported from outside of cell by putrescine/spermidine ABC transporter. Decarboxy-SAM comes from S-Adenosylmethionine with catalyzation of adenosylmethionine decarboxylase and cofactors: pyruvic acid and magnesium. The other product of the aminopropyltransferase reaction is S-methyl-5'-thioadenosine (MTA), which can be recycled back to L-methionine in many organisms, but not in E. coli. Inhibition of E. coli adenosylmethionine decarboxylase by spermidine appears to be the most significant regulator of polyamine biosynthesis, probably limiting it when the intracellular spermidine concentration becomes excessive. In E. coli most intracellular spermidine is bound to nucleic acids and phospholipids. (EcoCyc)